Cysteine and methionine metabolism - Heyndrickxia coagulans DSM 1 = ATCC 7050
KEGG pathway bcoa00270
Organism: Heyndrickxia coagulans DSM 1 = ATCC 7050 (Prokaryotes > Bacteria > Bacilli > Heyndrickxia)
Derived from the reference map by orthology, which does not show that the pathway is active here.
Class: Metabolism > Amino acid metabolism

Methionine biosynthesis, aspartate => homoserine => methionine (module M00017, complete in this genome)
1. L-Aspartate => 4-Phospho-L-aspartate. ATP + L-Aspartate <=> ADP + 4-Phospho-L-aspartate (R00480, EC 2.7.2.4). Catalysed by aspartate kinase: BF29_217, BF29_991.
2. 4-Phospho-L-aspartate => L-Aspartate 4-semialdehyde. L-Aspartate 4-semialdehyde + Orthophosphate + NADP+ <=> 4-Phospho-L-aspartate + NADPH + H+ (R02291, EC 1.2.1.11). Catalysed by aspartate-semialdehyde dehydrogenase: asd (BF29_216).
3. L-Aspartate 4-semialdehyde <=> L-Homoserine. L-Homoserine + NAD+ <=> L-Aspartate 4-semialdehyde + NADH + H+ (R01773, EC 1.1.1.3). Catalysed by homoserine dehydrogenase: BF29_3063, BF29_3213. Alternatively: L-Homoserine + NADP+ <=> L-Aspartate 4-semialdehyde + NADPH + H+ (R01775, EC 1.1.1.3). Catalysed by homoserine dehydrogenase: BF29_3063, BF29_3213.
4. L-Homoserine <=> O-Succinyl-L-homoserine. Succinyl-CoA + L-Homoserine <=> CoA + O-Succinyl-L-homoserine (R01777, EC 2.3.1.46). Catalysed by homoserine O-succinyltransferase/O-acetyltransferase: metA (BF29_3150).
5. O-Succinyl-L-homoserine => L-Cystathionine. O-Succinyl-L-homoserine + L-Cysteine <=> L-Cystathionine + Succinate (R03260, EC 2.5.1.48). Catalysed by cystathionine gamma-synthase: BF29_3010.
6. From the product of step 3: L-Homoserine => O-Phospho-L-homoserine. ATP + L-Homoserine <=> ADP + O-Phospho-L-homoserine (R01771, EC 2.7.1.39). Catalysed by homoserine kinase: thrB (BF29_3061).
7. O-Phospho-L-homoserine => L-Cystathionine. Reaction R13363. No gene is listed for this step.
8. L-Cystathionine => L-Homocysteine. L-Cystathionine + H2O <=> L-Homocysteine + Ammonia + Pyruvate (R01286, EC 4.4.1.13). Catalysed by cysteine-S-conjugate beta-lyase: BF29_3011; cysteine-S-conjugate beta-lyase: patB (BF29_2759).
9. L-Homocysteine => L-Methionine. 5-Methyltetrahydrofolate + L-Homocysteine <=> Tetrahydrofolate + L-Methionine (R00946, EC 2.1.1.13). Catalysed by 5-methyltetrahydrofolate--homocysteine methyltransferase: metH (BF29_2839); methionine synthase / methylenetetrahydrofolate reductase (NADH): BF29_2838. Alternatively: 5-Methyltetrahydropteroyltri-L-glutamate + L-Homocysteine <=> Tetrahydropteroyltri-L-glutamate + L-Methionine (R04405, EC 2.1.1.14). Catalysed by 5-methyltetrahydropteroyltriglutamate--homocysteine methyltransferase: metE (BF29_1760).

Cysteine biosynthesis, methionine => cysteine (module M00609, complete in this genome)
1. L-Methionine => S-Adenosyl-L-methionine. Orthophosphate + Diphosphate + S-Adenosyl-L-methionine <=> ATP + L-Methionine + H2O (R00177, EC 2.5.1.6). Catalysed by S-adenosylmethionine synthetase: metK (BF29_1140).
2. S-Adenosyl-L-methionine <=> S-Adenosyl-L-homocysteine (R10404, EC 2.1.1.-). Catalysed by putative AdoMet-dependent methyltransferase: BF29_1575.
3. S-Adenosyl-L-homocysteine => S-Ribosyl-L-homocysteine. S-Adenosyl-L-homocysteine + H2O <=> S-Ribosyl-L-homocysteine + Adenine (R00194, EC 3.2.2.9). Catalysed by adenosylhomocysteine nucleosidase: mtnN (BF29_843).
4. S-Ribosyl-L-homocysteine => L-Homocysteine. S-Ribosyl-L-homocysteine <=> (S)-4,5-Dihydroxypentane-2,3-dione + L-Homocysteine (R01291, EC 4.4.1.21). Catalysed by S-ribosylhomocysteine lyase: luxS (BF29_1574).
5. L-Homocysteine => L-Cystathionine. O-Acetyl-L-serine + L-Homocysteine <=> L-Cystathionine + Acetate (R10305, EC 2.5.1.134). Catalysed by cystathionine beta-synthase (O-acetyl-L-serine): BF29_1573.
6. L-Cystathionine <=> L-Cysteine. L-Cystathionine + H2O <=> L-Cysteine + Ammonia + 2-Oxobutanoate (R01001, EC 4.4.1.1). Catalysed by cystathionine gamma-lyase / homocysteine desulfhydrase: mccB (BF29_1572).

Cysteine biosynthesis, serine => cysteine (module M00021, complete in this genome)
1. L-Serine <=> O-Acetyl-L-serine. L-Serine + Acetyl-CoA <=> O-Acetyl-L-serine + CoA (R00586, EC 2.3.1.30). Catalysed by serine O-acetyltransferase: cysE (BF29_2393).
2. O-Acetyl-L-serine + Hydrogen sulfide => L-Cysteine. O-Acetyl-L-serine + Hydrogen sulfide <=> L-Cysteine + Acetate (R00897, EC 2.5.1.47). Catalysed by cysteine synthase: cysK (BF29_2335).

Further reactions
5'-Methylthioadenosine => 5-Methylthio-D-ribose. 5'-Methylthioadenosine + H2O <=> Adenine + 5-Methylthio-D-ribose (R01401, EC 3.2.2.9). Catalysed by adenosylhomocysteine nucleosidase: mtnN.
5'-Methylthioadenosine => S-Methyl-5-thio-D-ribose 1-phosphate. 5'-Methylthioadenosine + Orthophosphate <=> Adenine + S-Methyl-5-thio-D-ribose 1-phosphate (R01402, EC 2.4.2.28). Catalysed by purine-nucleoside/S-methyl-5'-thioadenosine phosphorylase / adenosine deaminase: BF29_72.
S-Adenosyl-L-methionine => S-Adenosyl-L-homocysteine. S-Adenosyl-L-methionine + DNA cytosine <=> S-Adenosyl-L-homocysteine + 5-Methylcytosine in DNA (R04858, EC 2.1.1.37). Catalysed by DNA (cytosine-5)-methyltransferase 1: dcm (BF29_1827).
Methanethiol => L-Methionine. O-Acetyl-L-homoserine + Methanethiol <=> L-Methionine + Acetate (R00651, EC 2.5.1.49). Catalysed by O-acetylhomoserine (thiol)-lyase: BF29_3212.
L-Homoserine => O-Acetyl-L-homoserine. Acetyl-CoA + L-Homoserine <=> CoA + O-Acetyl-L-homoserine (R01776, EC 2.3.1.31). Catalysed by homoserine O-succinyltransferase/O-acetyltransferase: metA.
O-Acetyl-L-homoserine => L-Homocysteine. O-Acetyl-L-homoserine + Hydrogen sulfide <=> L-Homocysteine + Acetate (R01287, EC 2.5.1.49). Catalysed by O-acetylhomoserine (thiol)-lyase: BF29_3212.
O-Acetyl-L-homoserine => L-Homocysteine. O-Acetyl-L-homoserine + Thiosulfate + Thioredoxin + H+ <=> L-Homocysteine + Sulfite + Thioredoxin disulfide + Acetate (R02026). Catalysed by cystathionine gamma-synthase: BF29_3010; O-acetylhomoserine (thiol)-lyase: BF29_3212.
O-Acetyl-L-homoserine => L-Cystathionine. O-Acetyl-L-homoserine + L-Cysteine <=> L-Cystathionine + Acetate (R03217, EC 2.5.1.48). Catalysed by cystathionine gamma-synthase: BF29_3010.
O-Succinyl-L-homoserine => 2-Oxobutanoate. O-Succinyl-L-homoserine + H2O <=> 2-Oxobutanoate + Succinate + Ammonia (R00999, EC 2.5.1.48). Catalysed by cystathionine gamma-synthase: BF29_3010.
2-Oxobutanoate <=> (S)-2-Aminobutanoate. (S)-2-Aminobutanoate + 2-Oxoglutarate <=> 2-Oxobutanoate + L-Glutamate (R10991, EC 2.6.1.42). Catalysed by branched-chain amino acid aminotransferase: ilvE (BF29_2164).
O-Succinyl-L-homoserine => L-Homocysteine. O-Succinyl-L-homoserine + Hydrogen sulfide <=> L-Homocysteine + Succinate (R01288, EC 2.5.1.48). Catalysed by cystathionine gamma-synthase: BF29_3010.
L-Cysteine <=> Pyruvate. L-Cysteine + H2O <=> Hydrogen sulfide + Pyruvate + Ammonia (R00782, EC 4.4.1.1, 4.4.1.13). Catalysed by cysteine-S-conjugate beta-lyase: BF29_3011; cysteine-S-conjugate beta-lyase: patB; cystathionine gamma-lyase / homocysteine desulfhydrase: mccB.
3-Sulfino-L-alanine => 3-Sulfinylpyruvate. 3-Sulfino-L-alanine + 2-Oxoglutarate <=> 3-Sulfinylpyruvate + L-Glutamate (R02619, EC 2.6.1.1). Catalysed by aspartate aminotransferase: BF29_577; aspartate aminotransferase: BF29_3111.
Mercaptopyruvate => 3-Mercaptolactate. 3-Mercaptolactate + NAD+ <=> Mercaptopyruvate + NADH + H+ (R03104, EC 1.1.1.27). Catalysed by L-lactate dehydrogenase: BF29_3038, ldh (BF29_446).
L-Cysteine <=> Mercaptopyruvate. L-Cysteine + 2-Oxoglutarate <=> Mercaptopyruvate + Glutamate (R00896, EC 2.6.1.1). Catalysed by aspartate aminotransferase: BF29_577; aspartate aminotransferase: BF29_3111.
L-Cysteate <=> 3-Sulfopyruvate. L-Cysteate + 2-Oxoglutarate <=> 3-Sulfopyruvate + L-Glutamate (R02433, EC 2.6.1.1). Catalysed by aspartate aminotransferase: BF29_577; aspartate aminotransferase: BF29_3111.
L-Cystine => Thiocysteine. L-Cystine + H2O <=> Pyruvate + Ammonia + Thiocysteine (R02408, EC 4.4.1.1, 4.4.1.13). Catalysed by cysteine-S-conjugate beta-lyase: BF29_3011; cysteine-S-conjugate beta-lyase: patB; cystathionine gamma-lyase / homocysteine desulfhydrase: mccB.
L-Serine => Dehydroalanine. L-Serine <=> Dehydroalanine + H2O (R00590, EC 4.3.1.17). Catalysed by L-serine dehydratase: sdaAB (BF29_124), sdaAA (BF29_125).
3-Phosphonooxypyruvate <=> 3-Phospho-D-glycerate. 3-Phospho-D-glycerate + NAD+ <=> 3-Phosphonooxypyruvate + NADH + H+ (R01513, EC 1.1.1.95). Catalysed by D-3-phosphoglycerate dehydrogenase / 2-oxoglutarate reductase: serA (BF29_1500).
O-Phospho-L-serine => L-Cysteine. O-Phospho-L-serine + Hydrogen sulfide <=> L-Cysteine + Orthophosphate (R07274, EC 2.5.1.47). Catalysed by cysteine synthase: cysK.
L-Methionine S-oxide => L-Methionine. L-Methionine + Thioredoxin disulfide + H2O <=> L-Methionine S-oxide + Thioredoxin (R02025, EC 1.8.4.14). Catalysed by L-methionine (R)-S-oxide reductase: BF29_1073.
(2R)-3-Sulfolactate <=> 3-Sulfopyruvate. (2R)-3-Sulfolactate + NAD+ <=> 3-Sulfopyruvate + NADH + H+ (R07136, EC 1.1.1.37). Catalysed by malate dehydrogenase: mdh (BF29_1039).

Modules complete in this genome
Cysteine biosynthesis, serine => cysteine (M00021)
Methionine biosynthesis, aspartate => homoserine => methionine (M00017)
Cysteine biosynthesis, methionine => cysteine (M00609)
